154046.226 (emmamglass/ProbioticsAndWomensHealth): Lipopolysaccharide biosynthesis
Organism: Hungatella hathewayi
12 reactions and 13 genes.
The model file names no subsystems; reactions are grouped by the subsystem or pathway that their identifiers have in BiGG, VMH, KEGG or MetaCyc, so a group may be only a fragment of its pathway.
Gene identifiers with a prefix, such as csh:Closa_3796, appear to be sequence matches in KEGG and can belong to other species.

1. sedoheptulose 7-phosphate isomerase, EC 5.3.1.28
   Sedoheptulose7-phosphate <=> D-Glycero-D-manno-heptose7-phosphate  (cytosol)
   Genes: csh:Closa_3796 or cso:CLS_35550

2. D-glycero-alpha-D-manno-heptose 7-phosphate aldose-ketose-isomerase, EC 5.3.1.28
   Sedoheptulose7-phosphate <=> (5R)-5-[(1R)-1-hydroxy-2-(phosphonatooxy)ethyl]-alpha-D-lyxopyranose  (cytosol)
   Genes: csh:Closa_3796 or cso:CLS_35550

3. ATP:D-glycero-alpha-D-manno-heptose 7-phosphate 1-phosphotransferase, EC 2.7.1.168
   (5R)-5-[(1R)-1-hydroxy-2-(phosphonatooxy)ethyl]-alpha-D-lyxopyranose + ATP <=> (5R)-5-[(1R)-1-hydroxy-2-(phosphonatooxy)ethyl]-1-O-phosphonato-alpha-D-lyxopyranose + ADP + H+  (cytosol)
   Genes: bprs:CK3_00760 or csh:Closa_3798

4. D-Glycero-Alpha-D-Manno-Heptose 1,7-Bisphosphate 7-Phosphohydrolase, EC 3.1.3.83
   H2O + (5R)-5-[(1R)-1-hydroxy-2-(phosphonatooxy)ethyl]-1-O-phosphonato-alpha-D-lyxopyranose <=> 1-O-phosphonato-D-glycero-alpha-D-manno-heptopyranose + Phosphate  (cytosol)
   Genes: csh:Closa_3797

5. Gtp:D-Glycero-Alpha-D-Manno-Heptose 1-Phosphate Guanylyltransferase, EC 2.7.7.71
   1-O-phosphonato-D-glycero-alpha-D-manno-heptopyranose + GTP <=> GDP-D-alpha-D-heptose + PPi  (cytosol)
   Genes: csh:Closa_3799

6. (3R)-3-Hydroxymyristoyl-[Acyl-Carrier Protein]:Udp-3-O-[(3R)-3-Hydroxymyristoyl]-Alpha-D-Glucosamine N-Acetyltransferase, EC 2.3.1.191
   UDP-2,3-bis(3-hydroxytetradecanoyl)glucosamine + ACP <=> UDP-3-O-(beta-hydroxymyristoyl)-D-glucosamine + HMA  (cytosol)
   Genes: obj:EIO64_14085

7. LpxC deacetylase, EC 3.5.1.108
   UDP-3-O-(beta-hydroxymyristoyl)-N-acetylglucosamine + H2O <=> Acetate + UDP-3-O-(beta-hydroxymyristoyl)-D-glucosamine  (cytosol)
   Genes: bhp:BHAMNSH16_10135 or brm:Bmur_0931

8. 3-Deoxy-Manno-Octulosonate-8-Phosphatase, EC 3.1.3.45
   3-Deoxy-D-manno-octulosonate8-phosphate + H2O => KDO + Phosphate  (cytosol)
   Genes: era:ERE_05920

9. CTP:3-deoxy-D-manno-octulosonate cytidylyltransferase, EC 2.7.7.38
   CTP + KDO => CMP-KDO + PPi + H+  (cytosol)
   Genes: lyj:FKV23_08795

10. D-Glycero-Beta-D-Manno-Heptose 1,7-Bisphosphate 7-Phosphohydrolase, EC 3.1.3.82
   D-Glycero-D-manno-heptose1-7-bisphosphate + H2O <=> D-Glycero-D-manno-heptose1-phosphate + Phosphate  (cytosol)
   Genes: csh:Closa_3797

11. Endotoxin Synthesis (myristoyl transferase), EC 2.3.1.-
   kdo2-lipid a + ACP <=> Lauroyl-KDO2-lipid IV(A) + Myristoyl-ACP  (cytosol)
   Genes: btrh:F543_17070

12. Udp-2,3-Bis(3-Hydroxytetradecanoyl)Glucosamine:2,3-Bis-(3-Hydroxytetradecanoyl)-Alpha-D-Glucosaminyl-1-Phosphate 2,3-Bis(3-Hydroxytetradecanoyl)-Glucosaminyltransferase, EC 2.4.1.182
   Lipid X + UDP-2,3-bis(3-hydroxytetradecanoyl)glucosamine <=> Lipid A disaccharide + UDP  (cytosol)
   Genes: bacc:BRDCF_p905

Genes: bprs:CK3_00760, csh:Closa_3798, csh:Closa_3796, cso:CLS_35550, obj:EIO64_14085, bhp:BHAMNSH16_10135, brm:Bmur_0931, era:ERE_05920, csh:Closa_3799, lyj:FKV23_08795, csh:Closa_3797, btrh:F543_17070, bacc:BRDCF_p905